One subsystem of Lactobacillus delbrueckii subsp. lactis strain KCTC 3035 (Tjmoutinho/Lactobacillus), a genome-scale metabolic model of Lactobacillus delbrueckii subsp. lactis: 6 reactions and 6 genes.
The model file names no subsystems; reactions are grouped by the subsystem or pathway that their identifiers have in BiGG, VMH, KEGG or MetaCyc, so a group may be only a fragment of its pathway.

1. D-xylose aldose-ketose-isomerase, EC 5.3.1.5
   Xylose ⇌ D-Lyxulose  (cytosol)
   Genes: 29397_._16_._peg_._957

2. UTP:alpha-D-glucose-1-phosphate uridylyltransferase, EC 2.7.7.9
   UTP + Glucose-1-phosphate ⇌ PPi + UDP-glucose  (cytosol)
   Genes: 29397_._16_._peg_._1076

3. rxn05122, EC 3.2.1.67
   H2O + Digalacturonate ⇌ 2 D-Galacturonate  (cytosol)
   Genes: 29397_._16_._peg_._1413

4. L-Arabitol:NADP+ 1-oxidoreductase, EC 1.1.1.21
   NADP + L-Lyxitol ⇌ NADPH + H+ + L-Arabinose  (cytosol)
   Genes: 29397_._16_._peg_._1513

5. L-Arabinose aldose-ketose-isomerase, EC 5.3.1.4
   L-Arabinose ⇌ L-Ribulose  (cytosol)
   Genes: 29397_._16_._peg_._1555

6. L-xylulose 1-phosphate glycolaldehyde-lyase (glycerone-phosphate-forming), EC 4.1.2.19
   L-Xylulose 1-phosphate ⇌ Glycerone-phosphate + Glycolaldehyde  (cytosol)
   Genes: 29397_._16_._peg_._1096

Subsystem: Pentose and glucuronate interconversions